pentose phosphate pathway (non-oxidative branch) in an organism or community that the file does not name
Subsystem of output_pathwaytools_LF82 (PaulineGHG/aucomana), a genome-scale metabolic model of an organism or community that the file does not name. It holds 5 reactions and 8 genes.

reaction | equation | compartment | EC | gene rule | PMID
Transketolase 1 | D-sedoheptulose 7-phosphate + D-glyceraldehyde 3-phosphate <=> D-ribose 5-phosphate + D-xylulose 5-phosphate | cytosol | - | (LF82_2270) or (LF82_2271) | -
ribose-5-phosphate isomerase A | D-ribose 5-phosphate <=> D-ribulose 5-phosphate | cytosol | - | (LF82_1922) or (LF82_1923) | -
ribulose-phosphate 3-epimerase | D-ribulose 5-phosphate <=> D-xylulose 5-phosphate | cytosol | - | (LF82_1920) or (LF82_321) | -
Transketolase 2 | D-erythrose 4-phosphate + D-xylulose 5-phosphate <=> β-D-fructofuranose 6-phosphate + D-glyceraldehyde 3-phosphate | cytosol | - | LF82_2271 | -
Transaldolase B | D-sedoheptulose 7-phosphate + D-glyceraldehyde 3-phosphate <=> β-D-fructofuranose 6-phosphate + D-erythrose 4-phosphate | cytosol | - | (LF82_2216) or (LF82_2215) | -

Genes: LF82_2270, LF82_2271, LF82_1922, LF82_1923, LF82_1920, LF82_321, LF82_2216, LF82_2215